AGORA2 Enterococcus faecium E0164: Glutathione metabolism
Organism: Enterococcus faecium E0164
4 reactions and 5 genes.

reaction | equation | compartment | EC | gene rule | PMID
AMPTASECG: Alanyl Aminopeptidase (Cys-Gly) | L-cysteinylglycine + H2O => L-cysteine + Glycine | cytosol | 3.4.11.1, 3.4.11.2, 3.4.11.23, 3.4.13.-, 3.4.13.18 | OGC_RS15445 or OGC_RS15205 or OGC_RS14570 | -
GLUCYS: Gamma-Glutamylcysteine Synthetase | ATP + L-cysteine + L-glutamate => ADP + gamma-L-Glutamyl-L-cysteine + H+ + phosphate | cytosol | 6.3.2.2 | OGC_RS12760 | -
GTHS: Glutathione Synthetase | ATP + gamma-L-Glutamyl-L-cysteine + Glycine => ADP + Reduced glutathione + H+ + phosphate | cytosol | 6.3.2.3 | OGC_RS12760 | -
GTHRD: glutathione disulfide reductase | 2 Reduced glutathione + NADP+ <=> Oxidized glutathione + H+ + NADPH | cytosol | 1.8.1.7 | OGC_RS16000 | -

Genes: OGC_RS15445, OGC_RS15205, OGC_RS14570, OGC_RS12760, OGC_RS16000